Fatty acid elongation in an organism or community that the file does not name
Subsystem of Suppl1_candida_albicans_GSMM (mohammadmirhakkak/Calbicans_LRhamnosus_EpithelialCells_Interaction), a genome-scale metabolic model of an organism or community that the file does not name. It holds 13 reactions.
The model file names no subsystems; reactions are grouped by the subsystem or pathway that their identifiers have in BiGG, VMH, KEGG or MetaCyc, so a group may be only a fragment of its pathway.

- NADPH + trans-dec-2-enoyl-CoA => NADP(+) + decanoyl-CoA in the cytosol. trans-Dec-2-enoyl-CoA reductase, no gene assigned.
- NADP(+) + (3R)-3-Hydroxyacyl-CoA <=> NADPH + 3-Oxoacyl-CoA in the cytosol. (3R)-3-hydroxyacyl-CoA:NADP+ oxidoreductase, no gene assigned.
- acyl-CoA + malonyl-CoA <=> CoA + CO2 + 3-Oxoacyl-CoA in the cytosol. acyl-CoA:malonyl-CoA C-acyltransferase (decarboxylating), no gene assigned.
- NADPH + trans-2,3-didehydroacyl-CoA <=> B00002 + NADP(+) + long-chain acyl-CoAs in the cytosol. very-long-chain acyl-CoA:NADP+ oxidoreductase, no gene assigned.
- B00002 + H2O + long-chain acyl-CoAs => CoA + Higher fatty acid in the cytosol. long-chain fatty-acyl-CoA hydrolase, no gene assigned.
- (3S)-3-Hydroxyacyl-CoA <=> H2O + trans-2,3-didehydroacyl-CoA in the cytosol. (3S)-3-Hydroxyacyl-CoA hydro-lyase, no gene assigned.
- H2O + trans-oct-2-enoyl-CoA => 3-hydroxyoctanoyl-CoA in the cytosol. (S)-Hydroxyoctanoyl-CoA hydro-lyase, no gene assigned.
- H2O + trans-hex-2-enoyl-CoA => 3-hydroxyhexanoyl-CoA in the cytosol. (S)-Hydroxyhexanoyl-CoA hydro-lyase, no gene assigned.
- NADPH + trans-hex-2-enoyl-CoA => NADP(+) + hexanoyl-CoA in the cytosol. trans-Hex-2-enoyl-CoA reductase, no gene assigned.
- NADH + 3-oxohexanoyl-CoA => NAD(+) + 3-hydroxyhexanoyl-CoA in the cytosol. (S)-Hydroxyhexanoyl-CoA:NAD+ oxidoreductase, no gene assigned.
- NADPH + trans-oct-2-enoyl-CoA => NADP(+) + octanoyl-CoA in the cytosol. trans-Oct-2-enoyl-CoA reductase, no gene assigned.
- NADPH + trans-dodec-2-enoyl-CoA => NADP(+) + lauroyl-CoA in the cytosol. trans-Dodec-2-enoyl-CoA reductase, no gene assigned.
- NADH + 3-oxooctanoyl-CoA => NAD(+) + 3-hydroxyoctanoyl-CoA in the cytosol. (S)-Hydroxyoctanoyl-CoA:NAD+ oxidoreductase, no gene assigned.